Pathway: RNA degradation - Methanosarcina mazei Go1
KEGG pathway mma03018
Organism: Methanosarcina mazei Go1 (Prokaryotes > Archaea > Methanobacteriota > Methanosarcina)
The steps and any description are KEGG's general ones. This genome's genes are matched to them by orthology.
Class: Genetic Information Processing > Folding, sorting and degradation

[Genes]
* MM_1879: putative RNA-binding protein [K07573]
* MM_2622: hypothetical protein [K03679]
* MM_2624: Ribonuclease [K12589]
* MM_2623: Ribonuclease [K11600]
* MM_2836: Enolase [K01689; EC 4.2.1.11]
* MM_0544: Exoribonuclease II [K12573; EC 3.1.13.1]
* MM_2556: ATP-dependent RNA helicase [K05592; EC 5.6.2.7]
* MM_0747: ATP-dependent RNA helicase [K05592; EC 5.6.2.7]
* recQ (MM_1217): ATP-dependent DNA helicase [K03654; EC 5.6.2.4]
* MM_1766: Zn-dependent hydrolase [K12574; EC 3.1.-.-]
* dnaK (MM_2505): Chaperone protein [K04043]
* dnaK (MM_1380): Chaperone protein [K04043]
* groEL (MM_1798): 60 kDa chaperonin [K04077; EC 5.6.1.7]
* MM_1375: Polyphosphate kinase [K00937; EC 2.7.4.1]
